# Cardiolipin Biosynthesis CL(13:0/i-15:0/a-17:0/19:0) (SMP0197866)

Organism: Homo sapiens
Category: Metabolite Pathway / Metabolic

## Summary
Cardiolipin (CL) is an important component of the inner mitochondrial membrane where it constitutes about 20% of the total lipid composition. It is essential for the optimal function of numerous enzymes that are involved in mitochondrial energy metabolism (Wikipedia). Cardiolipin biosynthesis occurs mainly in the mitochondria, but there also exists an alternative synthesis route for CDP-diacylglycerol that takes place in the endoplasmic reticulum. This second route may supplement this pathway. All membrane-localized enzymes are coloured dark green in the image. First, dihydroxyacetone phosphate (or glycerone phosphate) from glycolysis is used by the cytosolic enzyme glycerol-3-phosphate dehydrogenase [NAD(+)] to synthesize sn-glycerol 3-phosphate. Second, the mitochondrial outer membrane enzyme glycerol-3-phosphate acyltransferase esterifies an acyl-group to the sn-1 position of sn-glycerol 3-phosphate to form 1-acyl-sn-glycerol 3-phosphate (lysophosphatidic acid or LPA). Third, the enzyme 1-acyl-sn-glycerol-3-phosphate acyltransferase converts LPA into phosphatidic acid (PA or 1,2-diacyl-sn-glycerol 3-phosphate) by esterifying an acyl-group to the sn-2 position of the glycerol backbone. PA is then transferred to the inner mitochondrial membrane to continue cardiolipin synthesis. Fourth, magnesium-dependent phosphatidate cytidylyltransferase catalyzes the conversion of PA into CDP-diacylglycerol. Fifth, CDP-diacylglycerol--glycerol-3-phosphate 3-phosphatidyltransferase synthesizes phosphatidylglycerophosphate (PGP). Sixth, phosphatidylglycerophosphatase and protein-tyrosine phosphatase dephosphorylates PGP to form phosphatidylglycerol (PG). Last, cardiolipin synthase catalyzes the synthesis of cardiolipin by transferring a phosphatidyl group from a second CDP-diacylglycerol to PG. It requires a divalent metal cation cofactor.

## References
PMID 16678169, PMID 21173190, PMID 22409430, PMID 18238778, PMID 16460752, PMID 24549054, PMID 7772607, PMID 14702039, PMID 17974005